One subsystem of 645463.57 (emmamglass/PATHGENN), a genome-scale metabolic model of Clostridioides difficile R20291: 9 reactions and 17 genes.
The model file names no subsystems; reactions are grouped by the subsystem or pathway that their identifiers have in BiGG, VMH, KEGG or MetaCyc, so a group may be only a fragment of its pathway.
The model names genes by KEGG entries, such as cdc:CD196_3441. These are probably homologs, not this organism's own genes.

1. 2-Keto-4-Hydroxyglutaric Aldolase, EC 4.1.3.16, 4.1.3.42
   4-Hydroxy-2-oxoglutarate <=> Glyoxalate + Pyruvate  (cytosol)
   Genes: cdc:CD196_3441

2. Aminomethyltransferase, EC 1.4.4.2, 1.8.1.4, 2.1.2.10
   NAD + Glycine + Tetrahydrofolate <=> NADH + CO2 + NH3 + 5-10-Methylenetetrahydrofolate  (cytosol)
   Genes: cdc:CD196_0040 or cdc:CD196_0669 or cdc:CD196_1581 or cdf:CD630_07290 or cdc:CD196_1580

3. Phosphoglycolate Phosphatase, Glyoxysomal, EC 3.1.3.18
   2-Phosphoglycolate + H2O => Phosphate + Glycolate  (cytosol)
   Genes: cdc:CD196_2412 or cdc:CD196_3397

4. (S)-2-Hydroxy-Acid Oxidase, EC 1.1.3.15
   Glycolate + O2 => H2O2 + Glyoxalate  (cytosol)
   Genes: cdf:CD630_11730 or bts:Btus_1991

5. Oxalate Decarboxylase, EC 4.1.1.2
   Oxalate + H+ => CO2 + Formate  (cytosol)
   Genes: bbar:RHAL1_03023

6. Nad+ Oxidoreductase, EC 1.17.1.9, 1.2.1.2
   NAD + Formate => NADH + CO2  (cytosol)
   Genes: colw:A3Q33_18170 or tos:Theos_1375 or laqu:R2C4_16760 or clg:Calag_1200

7. CAT, EC 1.11.1.21, 1.11.1.6
   2 H2O2 => 2 H2O + O2  (cytosol)
   Genes: rsa:RSal33209_0845

8. (R)-Glycerate:NADP+ oxidoreductase, EC 1.1.1.60
   NADP + Glycerate <=> NADPH + H+ + Tartronate semialdehyde  (cytosol)
   Genes: cdc:CD196_2655

9. 2-Hydroxy-3-Oxopropionate Reductase, EC 1.1.1.60
   NAD + Glycerate <=> NADH + H+ + Tartronate semialdehyde  (cytosol)
   Genes: cdc:CD196_2655

Genes: cdc:CD196_3441, cdf:CD630_11730, bts:Btus_1991, cdc:CD196_0040, cdc:CD196_0669, cdc:CD196_1581, cdf:CD630_07290, cdc:CD196_1580, cdc:CD196_2412, cdc:CD196_3397, colw:A3Q33_18170, tos:Theos_1375, laqu:R2C4_16760, clg:Calag_1200, bbar:RHAL1_03023, rsa:RSal33209_0845, cdc:CD196_2655

Subsystem: Glyoxylate and dicarboxylate metabolism